Starch and sucrose metabolism in Streptococcus agalactiae LADL 90 503
Subsystem of AGORA2 Streptococcus agalactiae LADL 90 503, a genome-scale metabolic model of Streptococcus agalactiae LADL 90 503, version 2.01. It holds 17 reactions and 8 genes.

- Water + Sucrose 6-phosphate → D-Fructose + D-Glucose 6-phosphate in the cytosol. beta-fructofuranosidase (EC 3.2.1.26), no gene assigned. MetaNetX MNXR82862.
- Glycogen + hydrogenphosphate → D-Glucose 1-phosphate in the cytosol. glycogen phosphorylase, encoded by glgP [WP_000197731.1] or GBS90503_RS04250. MetaNetX MNXR93939.
- 3-Phospho-D-glyceroyl phosphate + D-Glucose 1-phosphate ⇌ 3-Phospho-D-glycerate + Alpha-D-Glucose 1,6-bisphosphate in the cytosol. 3 phospho D glyceroyl phosphate alpha D glucose 1 phosphate 6 phosphotransferase, encoded by GBS90503_RS06995. MetaNetX MNXR33785.
- maltopentaose + hydrogenphosphate ⇌ D-Glucose 1-phosphate + Maltotetraose in the cytosol. Maltodextrin phosphorylase (maltopentaose) (EC 2.4.1.1), encoded by GBS90503_RS04250 or glgP [WP_000197731.1]. MetaNetX MNXR83380.
- Maltohexaose + hydrogenphosphate ⇌ D-Glucose 1-phosphate + maltopentaose in the cytosol. Maltodextrin phosphorylase (maltohexaose) (EC 2.4.1.1), encoded by glgP [WP_000197731.1] or GBS90503_RS04250. MetaNetX MNXR39735.
- maltoheptaose + hydrogenphosphate ⇌ D-Glucose 1-phosphate + Maltohexaose in the cytosol. Maltodextrin phosphorylase (maltoheptaose) (EC 2.4.1.1), encoded by GBS90503_RS04250 or glgP [WP_000197731.1]. MetaNetX MNXR39736.
- Maltose + Maltohexaose → D-glucose + maltoheptaose in the cytosol. Amylomaltase (maltohexaose) (EC 2.4.1.25), encoded by GBS90503_RS04245. MetaNetX MNXR94166.
- 2 Sucrose ⇌ 1F-beta-D-Fructosylsucrose + D-glucose in the cytosol. Sucrose:sucrose 1F-beta-D-fructosyltransferase, encoded by WP_000276181.1 or GBS90503_RS05170.
- Maltose + maltopentaose → D-glucose + Maltohexaose in the cytosol. Amylomaltase (maltopentaose) (EC 2.4.1.25), encoded by GBS90503_RS04245. MetaNetX MNXR94165.
- Maltose + Maltotetraose → D-glucose + maltopentaose in the cytosol. Amylomaltase (maltotetraose) (EC 2.4.1.25), encoded by GBS90503_RS04245. MetaNetX MNXR94164.
- Water + Maltose 6-phosphate → D-Glucose 6-phosphate + D-glucose in the cytosol. maltose-6-phosphate hydrolase (EC 3.2.1.122), no gene assigned. MetaNetX MNXR93691.
- Water + maltotriose → D-glucose + Maltose in the cytosol. Maltodextrin Glucosidase (Maltotriose) (EC 3.2.1.20), no gene assigned. MetaNetX MNXR101619.
- Maltose + maltotriose → D-glucose + Maltotetraose in the cytosol. Amylomaltase (maltotriose) (EC 2.4.1.25), encoded by GBS90503_RS04245. MetaNetX MNXR94163.
- Acetyl-CoA + Maltose ⇌ Acetyl-maltose + Coenzyme A in the cytosol. maltose O-acetyltransferase (EC 2.3.1.79), encoded by GBS90503_RS07360. MetaNetX MNXR3392.
- 399 Water + pullulan (n=1200 repeat units, alpha-1,4 and alph-1,6 bounds) → 400 maltotriose in the extracellular space. pullulane hydrolysis by alpha-1,6 pullulanase and alpha-amylase (EC 3.2.1.41), no gene assigned.
- Water + alpha,alpha-Trehalose 6-phosphate → D-Glucose 6-phosphate + D-glucose in the cytosol. trehalose-6-phosphate hydrolase (EC 3.2.1.93), no gene assigned. MetaNetX MNXR93690.
- Water + Trehalose → 2 D-glucose in the cytosol. Alpha, Alpha-Trehalase (EC 3.2.1.28), encoded by GBS90503_RS02665. KEGG R06103; MetaNetX MNXR95163.